One subsystem of Gut microbiome atlas model msp_0247, a genome-scale metabolic model of [Clostridium] sp. 44 14 & CAG:277 (metagenomic species pangenome msp_0247): 19 reactions.
The model file names no subsystems; reactions are grouped by the subsystem or pathway that their identifiers have in BiGG, VMH, KEGG or MetaCyc, so a group may be only a fragment of its pathway.

1. Hexosaminidase, EC 3.2.1.52
   H2O + Chitobiose => 2 N-Acetyl-D-glucosamine  (cytosol)

2. Protein-N(pai)-phosphohistidine:sugar N(pai)-phosphotransferase, EC 2.7.1.69
   H+ + N-Acetyl-D-glucosamine + Protein N-pros-phosphohistidine => N-Acetyl-D-glucosamine 6-phosphate + Protein histidine  (cytosol)

3. D-Glucosamine 1-phosphate 1,6-phosphomutase, EC 5.4.2.10, 5.4.2.2
   D-Glucosamine1-phosphate <=> D-Glucosamine phosphate  (cytosol)

4. D-Glucosamine-6-phosphate ketol-isomerase(deaminating), EC 3.5.99.6
   H2O + D-Glucosamine phosphate <=> NH3 + D-fructose-6-phosphate  (cytosol)

5. CDPglucose 4,6-hydro-lyase, EC 4.2.1.45
   CDP-glucose => H2O + CDP-4-dehydro-6-deoxy-D-glucose  (cytosol)

6. CDP-4-dehydro-3,6-dideoxy-D-glucose:NAD+ 3-oxydoreductase, EC 1.17.1.1
   NADH + H+ + CDP-4-dehydro-6-deoxy-D-glucose => H2O + NAD + CDP-4-dehydro-3,6-dideoxy-D-glucose  (cytosol)

7. CDP-4-dehydro-3,6-dideoxy-D-glucose:NADP+ 3-oxydoreductase, EC 1.17.1.1
   NADPH + H+ + CDP-4-dehydro-6-deoxy-D-glucose => H2O + NADP + CDP-4-dehydro-3,6-dideoxy-D-glucose  (cytosol)

8. CTP:N-acylneuraminate cytidylyltransferase, EC 2.7.7.43
   CTP + NeuNGc => PPi + CMP-NeuNGc  (cytosol)

9. N-Acetylneuraminate 9-phosphate pyruvate-lyase, EC 2.5.1.56, 2.5.1.57
   H2O + Phosphoenolpyruvate + N-Acetylmannosamine 6-phosphate => Phosphate + H+ + N-Acetylneuraminate 9-phosphate  (cytosol)

10. Acetyl-CoA:D-glucosamine-1-phosphate N-acetyltransferase, EC 2.3.1.157, 2.3.1.4
   Acetyl-CoA + D-Glucosamine1-phosphate => CoA + H+ + N-Acetyl-D-glucosamine1-phosphate  (cytosol)

11. UTP:N-acetyl-alpha-D-glucosamine-1-phosphate uridylyltransferase, EC 2.7.7.23
   UTP + N-Acetyl-D-glucosamine1-phosphate <=> PPi + UDP-N-acetylglucosamine  (cytosol)

12. UDP-N-acetyl-D-glucosamine 2-epimerase, EC 5.1.3.14
   UDP-N-acetylglucosamine <=> UDP-N-acetyl-D-mannosamine  (cytosol)

13. rxn01953, EC 3.1.4.-, 5.1.3.14
   H2O + UDP-N-acetyl-D-mannosamine => UDP + N-Acetyl-D-mannosamine  (cytosol)

14. N-Acetylneuraminate pyruvate-lyase (pyruvate-phosphorylating), EC 2.5.1.56, 4.1.3.19
   H2O + Phosphoenolpyruvate + N-Acetyl-D-mannosamine => Phosphate + H+ + Neu5Ac  (cytosol)

15. CTP:N-acylneuraminate cytidylyltransferase, EC 2.7.7.43
   CTP + Neu5Ac => PPi + CMP-N-acetylneuraminate  (cytosol)

16. N-Acetylneuraminate pyruvate-lyase, EC 4.1.3.3
   Neu5Ac <=> Pyruvate + N-Acetyl-D-mannosamine  (cytosol)

17. Phosphoenolpyruvate:UDP-N-acetyl-D-glucosamine, EC 2.5.1.7
   UDP-N-acetylglucosamine + Phosphoenolpyruvate <=> Phosphate + H+ + UDP-N-acetylglucosamine enolpyruvate  (cytosol)

18. UDP-N-acetylmuramate:NADP+ oxidoreductase, EC 1.1.1.158
   NADH + H+ + UDP-N-acetylglucosamine enolpyruvate => NAD + UDP-MurNAc  (cytosol)

19. UDP-N-acetylmuramate:NADP+ oxidoreductase, EC 1.1.1.158
   NADPH + H+ + UDP-N-acetylglucosamine enolpyruvate => NADP + UDP-MurNAc  (cytosol)

Subsystem: Amino sugar and nucleotide sugar metabolism